Metabolic pathways - Antechinus flavipes (yellow-footed antechinus) (part 11 of 12)
KEGG pathway afz01100
Organism: Antechinus flavipes (yellow-footed antechinus) (Eukaryotes > Animals > Mammals > other Metatheria)
The steps and any description are KEGG's general ones. This genome's genes are matched to them by orthology.

## Further reactions
D-Glucosamine <=> D-Glucosamine 6-phosphate. ATP + D-Glucosamine <=> ADP + D-Glucosamine 6-phosphate (R01961, EC 2.7.1.1). Catalysed by hexokinase: 127548201, HK3, HK1, HKDC1.
Histamine <=> Imidazole-4-acetaldehyde. Histamine + Oxygen + H2O <=> Imidazole-4-acetaldehyde + Ammonia + Hydrogen peroxide (R02150, EC 1.4.3.22). Catalysed by diamine oxidase: AOC1.
Imidazole-4-acetaldehyde <=> Imidazole-4-acetate. Imidazole-4-acetaldehyde + NAD+ + H2O <=> Imidazole-4-acetate + NADH + H+ (R04065, EC 1.2.1.3). Catalysed by aldehyde dehydrogenase (NAD+): ALDH2, ALDH16A1, ALDH3A2, ALDH1B1; aldehyde dehydrogenase family 9 member A1: ALDH9A1; aldehyde dehydrogenase family 7 member A1: ALDH7A1.
Histamine <=> N-Methylhistamine. S-Adenosyl-L-methionine + Histamine <=> S-Adenosyl-L-homocysteine + N-Methylhistamine (R02155, EC 2.1.1.8). Catalysed by histamine N-methyltransferase: HNMT (127554366).
N-Methylhistamine <=> Methylimidazole acetaldehyde. N-Methylhistamine + H2O + Oxygen <=> Methylimidazole acetaldehyde + Ammonia + Hydrogen peroxide (R04674, EC 1.4.3.22, 1.4.3.4). Catalysed by monoamine oxidase: 127553902, 127553905; diamine oxidase: AOC1.
Methylimidazole acetaldehyde <=> Methylimidazoleacetic acid. Methylimidazole acetaldehyde + NAD+ + H2O <=> Methylimidazoleacetic acid + NADH + H+ (R04996, EC 1.2.1.5). Catalysed by aldehyde dehydrogenase (NAD(P)+): ALDH3B1, 127542135, 127558786.
5alpha-Pregnane-3,20-dione <=> Progesterone. 5alpha-Pregnane-3,20-dione + NADP+ <=> Progesterone + NADPH + H+ (R02208, EC 1.3.1.22). Catalysed by 3-oxo-5-alpha-steroid 4-dehydrogenase 1: SRD5A1; 3-oxo-5-alpha-steroid 4-dehydrogenase 2: SRD5A2; 3-oxo-5-alpha-steroid 4-dehydrogenase 3 / polyprenol reductase: SRD5A3.
Prostaglandin H2 <=> Prostaglandin G2. Prostaglandin H2 + Acceptor + H2O <=> Prostaglandin G2 + Reduced acceptor (R00073, EC 1.14.99.1). Catalysed by prostaglandin-endoperoxide synthase 1: PTGS1 (127550549); prostaglandin-endoperoxide synthase 2: PTGS2 (127562792).
Prostaglandin G2 <=> Arachidonate. Arachidonate + 2 Oxygen <=> Prostaglandin G2 (R01590, EC 1.14.99.1). Catalysed by prostaglandin-endoperoxide synthase 1: PTGS1; prostaglandin-endoperoxide synthase 2: PTGS2.
Arachidonate <=> Phosphatidylcholine. Phosphatidylcholine + H2O <=> 1-Acyl-sn-glycero-3-phosphocholine + Arachidonate (R01317, EC 3.1.1.4). Catalysed by secretory phospholipase A2: PLA2G10, PLA2G1B, PLA2G3, PLA2G12B, PLA2G2D, 127555785, 127555787, 127556030, PLA2G2C, PLA2G2F, 127557522, 127557523; phospholipase B1, membrane-associated: PLB1; cytosolic phospholipase A2: PLA2G4B, PLA2G4D, PLA2G4E, PLA2G4F, PLA2G4C, PLA2G4A; calcium-independent phospholipase A2: PLA2G6; HRAS-like suppressor 3: 127541916.
Arachidonate <=> 12(S)-HPETE. Arachidonate + Oxygen <=> 12(S)-HPETE (R01596, EC 1.13.11.31). Catalysed by arachidonate 12-lipoxygenase: 127560919.
12(S)-HPETE <=> Hepoxilin A3 (R07039, EC 5.4.4.7). Catalysed by hydroperoxy icosatetraenoate dehydratase/isomerase: ALOXE3 (127560852).
12(S)-HPETE <=> Hepoxilin B3 (R07040, EC 5.4.4.7). Catalysed by hydroperoxy icosatetraenoate dehydratase/isomerase: ALOXE3.
Arachidonate <=> 12(R)-HPETE. Arachidonate + Oxygen <=> 12(R)-HPETE (R07038, EC 1.13.11.-). Catalysed by arachidonate 12-lipoxygenase (R-type): ALOX12B (127560854).
Arachidonate <=> 14,15-EET. Arachidonate + Oxygen + NADPH + H+ <=> 14,15-EET + NADP+ + H2O (R07048, EC 1.14.14.-). Catalysed by cytochrome P450 family 2 subfamily B6: 127556219.
14,15-EET <=> 14,15-DHET. 14,15-EET + H2O <=> 14,15-DHET (R07108, EC 3.3.2.10). Catalysed by soluble epoxide hydrolase / lipid-phosphate phosphatase: EPHX2, 127548797.
Arachidonate <=> 11,12-EET. Arachidonate + Oxygen + NADPH + H+ <=> 11,12-EET + NADP+ + H2O (R07050, EC 1.14.14.-). Catalysed by long-chain fatty acid omega-monooxygenase: 127563367; cytochrome P450 family 2 subfamily B6: 127556219.
11,12-EET <=> 11,12-DHET. 11,12-EET + H2O <=> 11,12-DHET (R07109, EC 3.3.2.10). Catalysed by soluble epoxide hydrolase / lipid-phosphate phosphatase: EPHX2, 127548797.
Arachidonate <=> 8,9-EET. Arachidonate + Oxygen + NADPH + H+ <=> 8,9-EET + NADP+ + H2O (R07051, EC 1.14.14.-). Catalysed by cytochrome P450 family 2 subfamily B6: 127556219.
8,9-EET <=> 8,9-DHET. 8,9-EET + H2O <=> 8,9-DHET (R07110, EC 3.3.2.10). Catalysed by soluble epoxide hydrolase / lipid-phosphate phosphatase: EPHX2, 127548797.
Arachidonate <=> 5,6-EET. Arachidonate + Oxygen + NADPH + H+ <=> 5,6-EET + NADP+ + H2O (R07052, EC 1.14.14.-). Catalysed by cytochrome P450 family 2 subfamily B6: 127556219.
5,6-EET <=> 5,6-DHET. 5,6-EET + H2O <=> 5,6-DHET (R07111, EC 3.3.2.10). Catalysed by soluble epoxide hydrolase / lipid-phosphate phosphatase: EPHX2, 127548797.
Arachidonate <=> 8(S)-HPETE. Arachidonate + Oxygen <=> 8(S)-HPETE (R07053, EC 1.13.11.-). Catalysed by arachidonate 15-lipoxygenase (second type) / 8-lipoxygenase (S-type): ALOX15B (127560853).
Prostaglandin H2 <=> Prostaglandin I2 (R02267, EC 5.3.99.4). Catalysed by prostacyclin synthase: PTGIS (127548896).
Prostaglandin D2 <=> Prostaglandin H2. Prostaglandin H2 <=> Prostaglandin D2 (R02266, EC 5.3.99.2). Catalysed by prostaglandin-H2 D-isomerase: PTGDS (127549118); prostaglandin-H2 D-isomerase / glutathione transferase: HPGDS.
Thromboxane A2 <=> Prostaglandin H2. Prostaglandin H2 <=> Thromboxane A2 (R02268, EC 5.3.99.5). Catalysed by thromboxane-A synthase: TBXAS1 (127539357).
Nicotinamide-beta-riboside <=> Nicotinamide. Nicotinamide-beta-riboside + Orthophosphate <=> Nicotinamide + alpha-D-Ribose 1-phosphate (R02294, EC 2.4.2.1). Catalysed by purine-nucleoside phosphorylase: PNP.
Nicotinamide-beta-riboside <=> Nicotinamide D-ribonucleotide. Nicotinamide D-ribonucleotide + H2O <=> Nicotinamide-beta-riboside + Orthophosphate (R02323, EC 3.1.3.5). Catalysed by 5'-nucleotidase: 127541933, 127546299, NT5DC4, NT5C2, NT5C1A, NT5C, NT5M; 5'-nucleotidase: NT5E.
Nicotinamide D-ribonucleotide <=> NAD+. NAD+ + H2O <=> AMP + Nicotinamide D-ribonucleotide (R00103, EC 3.6.1.22, 3.6.1.9). Catalysed by ectonucleotide pyrophosphatase/phosphodiesterase family member 1/3: ENPP1, ENPP3; NAD+ diphosphatase: NUDT13, NUDT12.
Nicotinamide D-ribonucleotide <=> Nicotinamide. Nicotinamide D-ribonucleotide + Diphosphate <=> Nicotinamide + 5-Phospho-alpha-D-ribose 1-diphosphate (R01271, EC 2.4.2.12). Catalysed by nicotinamide phosphoribosyltransferase: 127538533, NAMPT (127539424).
Nicotinamide-beta-riboside <=> Nicotinamide D-ribonucleotide. ATP + Nicotinamide-beta-riboside <=> ADP + Nicotinamide D-ribonucleotide (R02324, EC 2.7.1.22). Catalysed by nicotinamide/nicotinate riboside kinase: NMRK2, 127552328, NMRK1.
Bilirubin <=> Bilirubin beta-diglucuronide. 2 UDP-glucuronate + Bilirubin <=> 2 UDP + Bilirubin beta-diglucuronide (R02389, EC 2.4.1.17). Catalysed by glucuronosyltransferase: 127541237, 127541389, 127562560.
Bilirubin <=> Biliverdin. Bilirubin + NAD+ <=> Biliverdin + NADH + H+ (R02391, EC 1.3.1.24). Catalysed by biliverdin reductase: BLVRA (127553356); biliverdin reductase / flavin reductase: BLVRB (127556203).
Bilirubin <=> Biliverdin. Bilirubin + NADP+ <=> Biliverdin + NADPH + H+ (R02393, EC 1.3.1.24). Catalysed by biliverdin reductase: BLVRA; biliverdin reductase / flavin reductase: BLVRB.
Cysteamine <=> Hypotaurine. Cysteamine + Oxygen <=> Hypotaurine (R02467, EC 1.13.11.19). Catalysed by cysteamine dioxygenase: ADO (127552127).
Deoxycytidine <=> Deoxyuridine. Deoxycytidine + H2O <=> Deoxyuridine + Ammonia (R02485, EC 3.5.4.5). Catalysed by cytidine deaminase: CDA.
Deoxyuridine <=> dUMP. ATP + Deoxyuridine <=> ADP + dUMP (R02099, EC 2.7.1.21). Catalysed by thymidine kinase: TK2, TK1.
Deoxyuridine <=> dUMP. dUMP + H2O <=> Deoxyuridine + Orthophosphate (R02102, EC 3.1.3.5, 3.1.3.89). Catalysed by 5'-nucleotidase: 127541933, 127546299, NT5DC4, NT5C2, NT5C1A, NT5C, NT5M; 5'-deoxynucleotidase: HDDC2; 5'-nucleotidase: NT5E.
Deoxyuridine <=> Uracil. Deoxyuridine + Orthophosphate <=> Uracil + 2-Deoxy-D-ribose 1-phosphate (R02484, EC 2.4.2.3, 2.4.2.4, 2.4.2.1). Catalysed by uridine phosphorylase: UPP1, UPP2; thymidine phosphorylase: TYMP; purine-nucleoside phosphorylase: PNP.
(R)-Lactaldehyde <=> Methylglyoxal. (R)-Lactaldehyde + NAD+ <=> Methylglyoxal + NADH + H+ (R02527, EC 1.1.1.79). Catalysed by glyoxylate/hydroxypyruvate reductase: GRHPR.
(R)-S-Lactoylglutathione <=> Methylglyoxal. (R)-S-Lactoylglutathione <=> Glutathione + Methylglyoxal (R02530, EC 4.4.1.5). Catalysed by lactoylglutathione lyase: GLO1 (127561687).
Prostaglandin F2alpha <=> Prostaglandin E2. Prostaglandin F2alpha + NADP+ <=> Prostaglandin E2 + NADPH + H+ (R02581, EC 1.1.1.184, 1.1.1.189). Catalysed by carbonyl reductase 1: 127553846; carbonyl reductase 2: 127561379.
Prostaglandin E2 <=> Prostaglandin H2. Prostaglandin H2 <=> Prostaglandin E2 (R02265, EC 5.3.99.3). Catalysed by microsomal prostaglandin-E synthase 2: PTGES2 (127550843); microsomal prostaglandin-E synthase 1: PTGES (127550890); cytosolic prostaglandin-E synthase: PTGES3 (127539179).
N-Trimethyl-2-aminoethylphosphonate <=> CMP-N-trimethyl-2-aminoethylphosphonate. CTP + N-Trimethyl-2-aminoethylphosphonate <=> Diphosphate + CMP-N-trimethyl-2-aminoethylphosphonate (R02590, EC 2.7.7.15). Catalysed by choline-phosphate cytidylyltransferase: PCYT1A.
CMP-N-trimethyl-2-aminoethylphosphonate <=> Diacylglyceryl-N-trimethyl-2-aminoethylphosphonate. CMP-N-trimethyl-2-aminoethylphosphonate + 1,2-Diacyl-sn-glycerol <=> CMP + Diacylglyceryl-N-trimethyl-2-aminoethylphosphonate (R04922, EC 2.7.8.2). Catalysed by diacylglycerol cholinephosphotransferase: CHPT1; choline/ethanolamine phosphotransferase: CEPT1.
beta-D-Fructose 2,6-bisphosphate <=> beta-D-Fructose 6-phosphate. beta-D-Fructose 2,6-bisphosphate + H2O <=> beta-D-Fructose 6-phosphate + Orthophosphate (R02731, EC 3.1.3.46). Catalysed by 6-phosphofructo-2-kinase / fructose-2,6-biphosphatase 3: PFKFB3 (127539100); fructose-2,6-bisphosphatase: 127542154, TIGAR (127564295).
beta-D-Fructose 6-phosphate <=> alpha-D-Glucose 6-phosphate. alpha-D-Glucose 6-phosphate <=> beta-D-Fructose 6-phosphate (R02740, EC 5.3.1.9). Catalysed by glucose-6-phosphate isomerase: GPI.
2-Deoxy-D-ribose 1-phosphate <=> 2-Deoxy-D-ribose 5-phosphate (R02749, EC 5.4.2.7). Catalysed by phosphoglucomutase / phosphopentomutase: PGM2.
2-Deoxy-D-ribose 5-phosphate <=> D-Glyceraldehyde 3-phosphate. 2-Deoxy-D-ribose 5-phosphate <=> D-Glyceraldehyde 3-phosphate + Acetaldehyde (R01066, EC 4.1.2.4). Catalysed by deoxyribose-phosphate aldolase: DERA (127564015).
2-Deoxy-D-ribose 5-phosphate <=> Deoxyribose. 2-Deoxy-D-ribose 5-phosphate + ADP <=> Deoxyribose + ATP (R02750, EC 2.7.1.15). Catalysed by ribokinase: RBKS.
3-Oxoacyl-[acyl-carrier protein] <=> (3R)-3-Hydroxyacyl-[acyl-carrier protein]. (3R)-3-Hydroxyacyl-[acyl-carrier protein] + NADP+ <=> 3-Oxoacyl-[acyl-carrier protein] + NADPH + H+ (R02767, EC 1.1.1.-). Catalysed by carbonyl reductase 4 / 3-oxoacyl-[acyl-carrier protein] reductase beta subunit: CBR4.
(3R)-3-Hydroxyacyl-[acyl-carrier protein] <=> trans-2,3-Dehydroacyl-[acyl-carrier protein]. (3R)-3-Hydroxyacyl-[acyl-carrier protein] <=> trans-2,3-Dehydroacyl-[acyl-carrier protein] + H2O (R10208, EC 4.2.1.-). Catalysed by 3-hydroxyacyl-thioester dehydratase, animal type: HTD2.
P1,P4-Bis(5'-xanthosyl) tetraphosphate <=> XTP. P1,P4-Bis(5'-xanthosyl) tetraphosphate + H2O <=> XTP + Xanthosine 5'-phosphate (R02805, EC 3.6.1.17). Catalysed by bis(5'-nucleosidyl)-tetraphosphatase: NUDT2.
XTP <=> Xanthosine 5'-phosphate. XTP + H2O <=> Xanthosine 5'-phosphate + Diphosphate (R02720, EC 3.6.1.66). Catalysed by XTP/dITP diphosphohydrolase: ITPA.
21-Deoxycortisol <=> Cortisol. 21-Deoxycortisol + [Reduced NADPH---hemoprotein reductase] + Oxygen <=> Cortisol + [Oxidized NADPH---hemoprotein reductase] + H2O (R02838, EC 1.14.14.16). Catalysed by steroid 21-monooxygenase: 127561099.
5-Hydroxyindoleacetaldehyde <=> Serotonin. Serotonin + H2O + Oxygen <=> 5-Hydroxyindoleacetaldehyde + Ammonia + Hydrogen peroxide (R02908, EC 1.4.3.4). Catalysed by monoamine oxidase: 127553902, 127553905.
Leukotriene B4 <=> Leukotriene A4. Leukotriene A4 + H2O <=> Leukotriene B4 (R03057, EC 3.3.2.6). Catalysed by leukotriene-A4 hydrolase: LTA4H (127564536).
5(S)-HPETE <=> 5(S)-HETE. 2 Glutathione + 5(S)-HPETE <=> Glutathione disulfide + 5(S)-HETE + H2O (R07034, EC 1.11.1.12). Catalysed by phospholipid-hydroperoxide glutathione peroxidase: GPX4.
Leukotriene C4 <=> Leukotriene A4. Leukotriene A4 + Glutathione <=> Leukotriene C4 (R03059, EC 4.4.1.20). Catalysed by leukotriene-C4 synthase: LTC4S (127550317).
3-Mercaptolactate <=> Mercaptopyruvate. 3-Mercaptolactate + NAD+ <=> Mercaptopyruvate + NADH + H+ (R03104, EC 1.1.1.27). Catalysed by L-lactate dehydrogenase: 127538096, LDHA, 127540293, 127540665, LDHB.
N-Formyl-L-aspartate <=> L-Aspartate. N-Formyl-L-aspartate + H2O <=> Formate + L-Aspartate (R00526, EC 3.5.1.15). Catalysed by aspartoacylase: ASPA.
4-Trimethylammoniobutanal <=> 4-Trimethylammoniobutanoate. 4-Trimethylammoniobutanal + NAD+ + H2O <=> 4-Trimethylammoniobutanoate + NADH + H+ (R03283, EC 1.2.1.3, 1.2.1.47). Catalysed by aldehyde dehydrogenase (NAD+): ALDH2, ALDH16A1, ALDH3A2, ALDH1B1; aldehyde dehydrogenase family 9 member A1: ALDH9A1; aldehyde dehydrogenase family 7 member A1: ALDH7A1.
4-Trimethylammoniobutanoate <=> Carnitine. 4-Trimethylammoniobutanoate + 2-Oxoglutarate + Oxygen <=> Carnitine + Succinate + CO2 (R02397, EC 1.14.11.1). Catalysed by gamma-butyrobetaine dioxygenase: BBOX1 (127539843).
D-myo-Inositol 1,3-bisphosphate <=> Inositol 1-phosphate. D-myo-Inositol 1,3-bisphosphate + H2O <=> Inositol 1-phosphate + Orthophosphate (R03330, EC 3.1.3.64). Catalysed by myotubularin: MTM1.
Protein lysine <=> Procollagen 5-hydroxy-L-lysine. Protein lysine + 2-Oxoglutarate + Oxygen <=> Procollagen 5-hydroxy-L-lysine + Succinate + CO2 (R03376, EC 1.14.11.4). Catalysed by procollagen-lysine,2-oxoglutarate 5-dioxygenase 1: PLOD1 (127555859); procollagen-lysine,2-oxoglutarate 5-dioxygenase 2: PLOD2 (127552977); lysyl hydroxylase/galactosyltransferase/glucosyltransferase: PLOD3 (127560952).
Procollagen 5-hydroxy-L-lysine <=> 5-(D-Galactosyloxy)-L-lysine-procollagen. UDP-alpha-D-galactose + Procollagen 5-hydroxy-L-lysine <=> UDP + 5-(D-Galactosyloxy)-L-lysine-procollagen (R03380, EC 2.4.1.50). Catalysed by collagen beta-1,O-galactosyltransferase: COLGALT1 (127544669), COLGALT2 (127562807); lysyl hydroxylase/galactosyltransferase/glucosyltransferase: PLOD3.
L-Hydroxylysine <=> 5-Phosphooxy-L-lysine. GTP + L-Hydroxylysine <=> GDP + 5-Phosphooxy-L-lysine (R03378, EC 2.7.1.81). Catalysed by hydroxylysine kinase: HYKK (127552052).
5-Phosphooxy-L-lysine <=> L-2-Aminoadipate 6-semialdehyde. 5-Phosphooxy-L-lysine + H2O <=> L-2-Aminoadipate 6-semialdehyde + Ammonia + Orthophosphate (R10270, EC 4.2.3.134). Catalysed by 5-phosphonooxy-L-lysine phospho-lyase: PHYKPL (127550300).
1-(1-Alkenyl)-sn-glycero-3-phosphoethanolamine <=> sn-Glycero-3-phosphoethanolamine. 1-(1-Alkenyl)-sn-glycero-3-phosphoethanolamine + H2O <=> Aldehyde + sn-Glycero-3-phosphoethanolamine (R03415, EC 3.3.2.2). Catalysed by alkenylglycerophosphocholine hydrolase: TMEM86A (127540125), TMEM86B (127556703).
N6,N6,N6-Trimethyl-L-lysine <=> (3S)-3-Hydroxy-N6,N6,N6-trimethyl-L-lysine. N6,N6,N6-Trimethyl-L-lysine + 2-Oxoglutarate + Oxygen <=> (3S)-3-Hydroxy-N6,N6,N6-trimethyl-L-lysine + Succinate + CO2 (R03451, EC 1.14.11.8). Catalysed by trimethyllysine dioxygenase: TMLHE (127542505).
1D-myo-Inositol 3,4,5,6-tetrakisphosphate <=> 1D-myo-Inositol 1,3,4,5,6-pentakisphosphate. ATP + 1D-myo-Inositol 3,4,5,6-tetrakisphosphate <=> ADP + 1D-myo-Inositol 1,3,4,5,6-pentakisphosphate (R03479, EC 2.7.1.134). Catalysed by inositol-1,3,4-trisphosphate 5/6-kinase / inositol-tetrakisphosphate 1-kinase: ITPK1.
Vitamin K1 epoxide <=> Phylloquinol. Gla protein + Vitamin K1 epoxide + H2O <=> Gla protein precursor + Phylloquinol + CO2 + Oxygen (R05144, EC 4.1.1.90). Catalysed by vitamin K-dependent gamma-carboxylase: GGCX (127547440).
2-Hydroxyglutarate <=> 2-Oxoglutarate. 2-Hydroxyglutarate + FAD <=> 2-Oxoglutarate + FADH2 (R03534, EC 1.1.99.2). Catalysed by 2-hydroxyglutarate dehydrogenase: L2HGDH (127539314).
Carbamate <=> Carbamoyl phosphate. ATP + Carbamate <=> ADP + Carbamoyl phosphate (R01395, EC 6.3.5.5). Catalysed by carbamoyl-phosphate synthase / aspartate carbamoyltransferase / dihydroorotase: CAD.
L-Selenocysteine <=> L-Alanine + Hydrogen selenide. L-Selenocysteine + Reduced acceptor <=> Hydrogen selenide + L-Alanine + Acceptor (R03599, EC 4.4.1.16). Catalysed by selenocysteine lyase: SCLY (127558375).
Hydrogen selenide <=> Selenophosphoric acid. ATP + Hydrogen selenide + H2O <=> AMP + Selenophosphoric acid + Orthophosphate (R03595, EC 2.7.9.3). Catalysed by selenide, water dikinase: 127543683.
Selenophosphoric acid <=> L-Selenocysteinyl-tRNA(Sec). O-Phosphoseryl-tRNA(Sec) + Selenophosphoric acid + H2O <=> L-Selenocysteinyl-tRNA(Sec) + 2 Orthophosphate (R08224, EC 2.9.1.2). Catalysed by O-phospho-L-seryl-tRNASec:L-selenocysteinyl-tRNA synthase: SEPSECS (127539703).
Linoleate <=> Phosphatidylcholine. Phosphatidylcholine + H2O <=> 1-Acyl-sn-glycero-3-phosphocholine + Linoleate (R07064, EC 3.1.1.4). Catalysed by secretory phospholipase A2: PLA2G10, PLA2G1B, PLA2G3, PLA2G12B, PLA2G2D, 127555785, 127555787, 127556030, PLA2G2C, PLA2G2F, 127557522, 127557523; phospholipase B1, membrane-associated: PLB1; cytosolic phospholipase A2: PLA2G4B, PLA2G4D, PLA2G4E, PLA2G4F, PLA2G4C, PLA2G4A; calcium-independent phospholipase A2: PLA2G6; HRAS-like suppressor 3: 127541916.
Glutaminyl-tRNA <=> L-Glutamine. ATP + L-Glutamine + tRNA(Gln) <=> AMP + Diphosphate + Glutaminyl-tRNA (R03652, EC 6.1.1.18). Catalysed by glutaminyl-tRNA synthetase: QARS1 (127541464).
L-Dopachrome <=> 5,6-Dihydroxyindole-2-carboxylate (R03673, EC 5.3.3.12). Catalysed by dopachrome tautomerase: DCT (127557822).
5,6-Dihydroxyindole-2-carboxylate <=> 5,6-Indolequinone-2-carboxylic acid. 2 5,6-Dihydroxyindole-2-carboxylate + Oxygen <=> 2 5,6-Indolequinone-2-carboxylic acid + 2 H2O (R08965, EC 1.14.18.-). Catalysed by tyrosinase-related protein 1: TYRP1 (127549574).
5,6-Dihydroxyindole <=> Indole-5,6-quinone. 2 5,6-Dihydroxyindole + Oxygen <=> 2 Indole-5,6-quinone + 2 H2O (R04884, EC 1.14.18.1). Catalysed by tyrosinase: TYR.
2-Dehydro-3-deoxy-L-fuconate <=> L-Fuconate. L-Fuconate <=> 2-Dehydro-3-deoxy-L-fuconate + H2O (R03688, EC 4.2.1.68). Catalysed by L-fuconate dehydratase: ENOSF1 (127543972).
Aminoacetone <=> Methylglyoxal. Aminoacetone + H2O + Oxygen <=> Methylglyoxal + Ammonia + Hydrogen peroxide (R02529, EC 1.4.3.21, 1.4.3.4). Catalysed by monoamine oxidase: 127553902, 127553905; primary-amine oxidase: AOC3, AOC2.
Linoleoyl-CoA <=> gamma-Linolenoyl-CoA. Linoleoyl-CoA + 2 Ferrocytochrome b5 + Oxygen + 2 H+ <=> gamma-Linolenoyl-CoA + 2 Ferricytochrome b5 + 2 H2O (R03814, EC 1.14.19.3). Catalysed by acyl-CoA 6-desaturase (Delta-6 desaturase): FADS2 (127541862).
Phylloquinone <=> Phylloquinol. Phylloquinone + NADH + H+ <=> Phylloquinol + NAD+ (R03816, EC 1.6.5.2). Catalysed by NAD(P)H dehydrogenase (quinone): NQO1.
Tryparedoxin <=> Tryparedoxin disulfide. 2'-Deoxyribonucleoside diphosphate + Tryparedoxin disulfide + H2O <=> Ribonucleoside diphosphate + Tryparedoxin (R08363, EC 1.17.4.1). Catalysed by ribonucleoside-diphosphate reductase subunit M1: RRM1; ribonucleoside-diphosphate reductase subunit M2: RRM2B, RRM2.
Protein lysine <=> Protein N6-methyl-L-lysine. Protein lysine + S-Adenosyl-L-methionine <=> Protein N6-methyl-L-lysine + S-Adenosyl-L-homocysteine (R03875, EC 2.1.1.354, 2.1.1.355, 2.1.1.356, 2.1.1.357, 2.1.1.360, 2.1.1.361, 2.1.1.364, 2.1.1.367, 2.1.1.370, 2.1.1.371, 2.1.1.60). Catalysed by [histone H3]-lysine9 N-methyltransferase (ecotropic virus integration site 1 protein): MECOM (127552855); [histone H3]-lysine4 N-trimethyltransferase ASH1L: ASH1L (127559804); [histone H3]-lysine4 N-trimethyltransferase MLL2: KMT2D (127538052); [histone H3]-lysine4 N-trimethyltransferase MLL3: KMT2C (127564250); [histone H3]-lysine4 N-trimethyltransferase MLL5: KMT2E (127538133); [histone H3]-lysine9 N-trimethyltransferase SUV39H: SUV39H2 (127538359), SUV39H1 (127542923); [histone H3]-lysine4 N-trimethyltransferase SETD1: SETD1B (127545436), SETD1A (127562842); [histone H3]-lysine36 N-dimethyltransferase NSD2: NSD2 (127540968); [histone H3]-lysine4 N-dimethyltransferase / [histone H3]-lysine27 N-dimethyltransferase: NSD3 (127548238); [histone H3]-lysine79 N-trimethyltransferase: DOT1L (127545146); [histone H4]-lysine20 N-methyltransferase SETD8: KMT5A (127545404); [histone H3]-lysine27 N-trimethyltransferase EZH2: EZH2 (127564894); [histone H3]-lysine4 N-methyltransferase: SETD7 (127541067); [histone H3]-lysine9 N-trimethyltransferase PRDM2: PRDM2 (127555847); [histone H3]-lysine36 N-dimethyltransferase SETMAR: 127551433; [histone H3]-lysine4 N-trimethyltransferase MLL4: KMT2B (127556061); [histone H3]-lysine36 N-dimethyltransferase NSD1: NSD1 (127550272); [histone H3]-lysine27 N-trimethyltransferase EZH1: EZH1 (127560106); [histone H3]-lysine9 N-trimethyltransferase SETDB2: SETDB2 (127557380); calmodulin-lysine N-methyltransferase: CAMKMT (127548038); [histone H4]-lysine20 N-methyltransferase PRDM6: PRDM6 (127562337); [histone H3]-lysine4 N-trimethyltransferase PRDM7/9: 127557555; [histone H3]-lysine9 N-methyltransferase: PRDM16 (127555964).
Protein N6-methyl-L-lysine <=> Protein N6,N6-dimethyl-L-lysine. S-Adenosyl-L-methionine + Protein N6-methyl-L-lysine <=> S-Adenosyl-L-homocysteine + Protein N6,N6-dimethyl-L-lysine (R04866, EC 2.1.1.354, 2.1.1.355, 2.1.1.356, 2.1.1.357, 2.1.1.360, 2.1.1.370, 2.1.1.371, 2.1.1.60). Catalysed by [histone H3]-lysine4 N-trimethyltransferase ASH1L: ASH1L; [histone H3]-lysine4 N-trimethyltransferase MLL2: KMT2D; [histone H3]-lysine4 N-trimethyltransferase MLL3: KMT2C; [histone H3]-lysine4 N-trimethyltransferase MLL5: KMT2E; [histone H3]-lysine9 N-trimethyltransferase SUV39H: SUV39H2, SUV39H1; [histone H3]-lysine4 N-trimethyltransferase SETD1: SETD1B, SETD1A; [histone H3]-lysine36 N-dimethyltransferase NSD2: NSD2; [histone H3]-lysine4 N-dimethyltransferase / [histone H3]-lysine27 N-dimethyltransferase: NSD3; [histone H3]-lysine79 N-trimethyltransferase: DOT1L; [histone H3]-lysine27 N-trimethyltransferase EZH2: EZH2; [histone H3]-lysine9 N-trimethyltransferase PRDM2: PRDM2; [histone H3]-lysine36 N-dimethyltransferase SETMAR: 127551433; [histone H3]-lysine4 N-trimethyltransferase MLL4: KMT2B; [histone H3]-lysine36 N-dimethyltransferase NSD1: NSD1; [histone H3]-lysine27 N-trimethyltransferase EZH1: EZH1; [histone H3]-lysine9 N-trimethyltransferase SETDB2: SETDB2; calmodulin-lysine N-methyltransferase: CAMKMT; [histone H3]-lysine4 N-trimethyltransferase PRDM7/9: 127557555.
Protein N6,N6-dimethyl-L-lysine <=> Protein N6,N6,N6-trimethyl-L-lysine. S-Adenosyl-L-methionine + Protein N6,N6-dimethyl-L-lysine <=> S-Adenosyl-L-homocysteine + Protein N6,N6,N6-trimethyl-L-lysine (R04867, EC 2.1.1.354, 2.1.1.355, 2.1.1.356, 2.1.1.360, 2.1.1.366, 2.1.1.60). Catalysed by [histone H3]-lysine4 N-trimethyltransferase ASH1L: ASH1L; [histone H3]-lysine4 N-trimethyltransferase MLL2: KMT2D; [histone H3]-lysine4 N-trimethyltransferase MLL3: KMT2C; [histone H3]-lysine4 N-trimethyltransferase MLL5: KMT2E; [histone H3]-lysine9 N-trimethyltransferase SUV39H: SUV39H2, SUV39H1; [histone H3]-N6,N6-dimethyl-lysine9 N-methyltransferase: SETDB1 (127559091); [histone H3]-lysine4 N-trimethyltransferase SETD1: SETD1B, SETD1A; [histone H3]-lysine36 N-dimethyltransferase NSD2: NSD2; [histone H3]-lysine4 N-dimethyltransferase / [histone H3]-lysine27 N-dimethyltransferase: NSD3; [histone H3]-lysine79 N-trimethyltransferase: DOT1L; [histone H3]-lysine27 N-trimethyltransferase EZH2: EZH2; [histone H3]-lysine9 N-trimethyltransferase PRDM2: PRDM2; [histone H3]-lysine4 N-trimethyltransferase MLL4: KMT2B; [histone H3]-lysine36 N-dimethyltransferase NSD1: NSD1; [histone H3]-lysine27 N-trimethyltransferase EZH1: EZH1; [histone H3]-lysine9 N-trimethyltransferase SETDB2: SETDB2; calmodulin-lysine N-methyltransferase: CAMKMT; [histone H3]-lysine4 N-trimethyltransferase PRDM7/9: 127557555.
Glutaminyl-tRNA <=> L-Glutamyl-tRNA(Gln). Glutaminyl-tRNA + L-Glutamate + Orthophosphate + ADP <=> L-Glutamyl-tRNA(Gln) + L-Glutamine + ATP + H2O (R03905, EC 6.3.5.7). Catalysed by aspartyl-tRNA(Asn)/glutamyl-tRNA(Gln) amidotransferase subunit A: QRSL1 (127562045); aspartyl-tRNA(Asn)/glutamyl-tRNA(Gln) amidotransferase subunit B: GATB (127540277); aspartyl-tRNA(Asn)/glutamyl-tRNA(Gln) amidotransferase subunit C: GATC (127543339).
3-Hydroxyisovaleryl-CoA <=> 3-Methylcrotonyl-CoA. 3-Hydroxyisovaleryl-CoA <=> 3-Methylcrotonyl-CoA + H2O (R04137, EC 4.2.1.17). Catalysed by enoyl-CoA hydratase / 3-hydroxyacyl-CoA dehydrogenase / 3,2-trans-enoyl-CoA isomerase: EHHADH; enoyl-CoA hydratase / long-chain 3-hydroxyacyl-CoA dehydrogenase: HADHA.
2-Acyl-1-alkyl-sn-glycero-3-phosphate <=> 1-Alkyl-2-acylglycerol. 2-Acyl-1-alkyl-sn-glycero-3-phosphate + H2O <=> 1-Alkyl-2-acylglycerol + Orthophosphate (R04162, EC 3.1.3.4). Catalysed by phospholipid phosphatase: 127544868, PLPP2, PLPP1, PLPP3.
Globoside <=> alpha-D-Galactosyl-(1->4)-beta-D-galactosyl-(1->4)-beta-D-glucosyl-(1<->1)-ceramide. alpha-D-Galactosyl-(1->4)-beta-D-galactosyl-(1->4)-beta-D-glucosyl-(1<->1)-ceramide + N-Acetyl-D-galactosamine <=> Globoside + H2O (R04184, EC 3.2.1.52). Catalysed by hexosaminidase: HEXB.
alpha-D-Galactosyl-(1->4)-beta-D-galactosyl-(1->4)-beta-D-glucosyl-(1<->1)-ceramide <=> Lactosylceramide. alpha-D-Galactosyl-(1->4)-beta-D-galactosyl-(1->4)-beta-D-glucosyl-(1<->1)-ceramide + H2O <=> D-Galactose + Lactosylceramide (R03618, EC 3.2.1.22). Catalysed by alpha-galactosidase: GLA.
(2S,3S)-3-Hydroxy-2-methylbutanoyl-CoA <=> 2-Methylacetoacetyl-CoA. (2S,3S)-3-Hydroxy-2-methylbutanoyl-CoA + NAD+ <=> 2-Methylacetoacetyl-CoA + NADH + H+ (R04203, EC 1.1.1.178, 1.1.1.35). Catalysed by 3-hydroxyacyl-CoA dehydrogenase: HADH; enoyl-CoA hydratase / 3-hydroxyacyl-CoA dehydrogenase / 3,2-trans-enoyl-CoA isomerase: EHHADH; 3-hydroxyacyl-CoA dehydrogenase / 3-hydroxy-2-methylbutyryl-CoA dehydrogenase: HSD17B10 (127542698).
(2S,3S)-3-Hydroxy-2-methylbutanoyl-CoA <=> 2-Methylbut-2-enoyl-CoA. (2S,3S)-3-Hydroxy-2-methylbutanoyl-CoA <=> 2-Methylbut-2-enoyl-CoA + H2O (R04204, EC 4.2.1.17). Catalysed by enoyl-CoA hydratase / 3-hydroxyacyl-CoA dehydrogenase / 3,2-trans-enoyl-CoA isomerase: EHHADH; enoyl-CoA hydratase / long-chain 3-hydroxyacyl-CoA dehydrogenase: HADHA.
2-Methylbut-2-enoyl-CoA <=> (S)-2-Methylbutanoyl-CoA. (S)-2-Methylbutanoyl-CoA + Acceptor <=> 2-Methylbut-2-enoyl-CoA + Reduced acceptor (R03172, EC 1.3.8.1, 1.3.8.5, 1.3.8.7). Catalysed by butyryl-CoA dehydrogenase: ACADS; acyl-CoA dehydrogenase: ACADM; short-chain 2-methylacyl-CoA dehydrogenase: ACADSB.
2-Aminoethylphosphonate <=> CMP-2-aminoethylphosphonate. CTP + 2-Aminoethylphosphonate <=> Diphosphate + CMP-2-aminoethylphosphonate (R04247, EC 2.7.7.14). Catalysed by ethanolamine-phosphate cytidylyltransferase: 127543801.
CMP-2-aminoethylphosphonate <=> Diacylglyceryl-2-aminoethylphosphonate. CMP-2-aminoethylphosphonate + 1,2-Diacyl-sn-glycerol <=> CMP + Diacylglyceryl-2-aminoethylphosphonate (R04920, EC 2.7.8.1). Catalysed by ethanolaminephosphotransferase: 127543895, SELENOI; choline/ethanolamine phosphotransferase: CEPT1.
trans-3-Hydroxy-L-proline <=> 1-Pyrroline-2-carboxylate. trans-3-Hydroxy-L-proline <=> 1-Pyrroline-2-carboxylate + H2O (R04374, EC 4.2.1.77). Catalysed by trans-L-3-hydroxyproline dehydratase: L3HYPDH (127549583).
1-(1-Alkenyl)-sn-glycero-3-phosphoethanolamine <=> O-1-Alk-1-enyl-2-acyl-sn-glycero-3-phosphoethanolamine. Acyl-CoA + 1-(1-Alkenyl)-sn-glycero-3-phosphoethanolamine <=> CoA + O-1-Alk-1-enyl-2-acyl-sn-glycero-3-phosphoethanolamine (R04413, EC 2.3.1.121). Catalysed by lysophospholipid acyltransferase: LPCAT4.
O-1-Alk-1-enyl-2-acyl-sn-glycero-3-phosphoethanolamine <=> 1-Alkyl-2-acylglycerophosphoethanolamine. 1-Alkyl-2-acylglycerophosphoethanolamine + 2 Ferrocytochrome b5 + Oxygen + 2 H+ <=> O-1-Alk-1-enyl-2-acyl-sn-glycero-3-phosphoethanolamine + 2 Ferricytochrome b5 + 2 H2O (R04571, EC 1.14.19.77). Catalysed by plasmanylethanolamine desaturase: PEDS1 (127548905).
O-1-Alk-1-enyl-2-acyl-sn-glycero-3-phosphoethanolamine <=> 1-Alkenyl-2-acylglycerol. O-1-Alk-1-enyl-2-acyl-sn-glycero-3-phosphoethanolamine + CMP <=> 1-Alkenyl-2-acylglycerol + CDP-ethanolamine (R07384, EC 2.7.8.1). Catalysed by ethanolaminephosphotransferase: 127543895, SELENOI; choline/ethanolamine phosphotransferase: CEPT1.
O-1-Alk-1-enyl-2-acyl-sn-glycero-3-phosphoethanolamine <=> 2-Acyl-1-(1-alkenyl)-sn-glycero-3-phosphate. O-1-Alk-1-enyl-2-acyl-sn-glycero-3-phosphoethanolamine + H2O <=> 2-Acyl-1-(1-alkenyl)-sn-glycero-3-phosphate + Ethanolamine (R07385, EC 3.1.4.4). Catalysed by phospholipase D1/2: PLD1, PLD2; phospholipase D3/4: 127541699, PLD4, PLD3.
Phosphatidylinositol-3,4,5-trisphosphate <=> 1-Phosphatidyl-D-myo-inositol 4,5-bisphosphate. Phosphatidylinositol-3,4,5-trisphosphate + H2O <=> 1-Phosphatidyl-D-myo-inositol 4,5-bisphosphate + Orthophosphate (R04513, EC 3.1.3.67). Catalysed by phosphatidylinositol-3,4,5-trisphosphate 3-phosphatase and dual-specificity protein phosphatase PTEN: PTEN.
Phosphatidylinositol-3,4,5-trisphosphate <=> 1-Phosphatidyl-D-myo-inositol 4,5-bisphosphate. ATP + 1-Phosphatidyl-D-myo-inositol 4,5-bisphosphate <=> ADP + Phosphatidylinositol-3,4,5-trisphosphate (R04545, EC 2.7.1.153). Catalysed by phosphatidylinositol-4,5-bisphosphate 3-kinase catalytic subunit alpha/beta/delta: PIK3CA (127552891), PIK3CB (127554245), PIK3CD (127555896); phosphatidylinositol-4,5-bisphosphate 3-kinase catalytic subunit gamma: PIK3CG (127538848).
D-Galactosyl-N-acetyl-D-galactosaminyl-(N-acetylneuraminyl)-D-galactosyl-D-glucosylceramide <=> N-Acetyl-D-galactosaminyl-(N-acetylneuraminyl)-D-galactosyl-D-glucosylceramide. D-Galactosyl-N-acetyl-D-galactosaminyl-(N-acetylneuraminyl)-D-galactosyl-D-glucosylceramide + H2O <=> N-Acetyl-D-galactosaminyl-(N-acetylneuraminyl)-D-galactosyl-D-glucosylceramide + D-Galactose (R04633, EC 3.2.1.23). Catalysed by beta-galactosidase: GLB1.
N-Acetyl-D-galactosaminyl-(N-acetylneuraminyl)-D-galactosyl-D-glucosylceramide <=> GM3. N-Acetyl-D-galactosaminyl-(N-acetylneuraminyl)-D-galactosyl-D-glucosylceramide + H2O <=> GM3 + N-Acetyl-D-galactosamine (R04586, EC 3.2.1.52). Catalysed by hexosaminidase: HEXB.
GM3 <=> Lactosylceramide. Lactosylceramide + N-Acetylneuraminate <=> GM3 + H2O (R03491, EC 3.2.1.18). Catalysed by sialidase-1: NEU1; sialidase-2/3/4: NEU2.
